Thiamine metabolism in Streptococcus pneumoniae GA13224
Subsystem of AGORA2 Streptococcus pneumoniae GA13224, a genome-scale metabolic model of Streptococcus pneumoniae GA13224, version 2.01. It holds 9 reactions and 12 genes.

1. tRNA uracil 4-sulfurtransferase (THII)
   Adenylyl-[ThiS protein] + S-sulfanylcysteine-[IscS protein] + Nicotinamide adenine dinucleotide phosphate - reduced <-> AMP + HS-[IscS protein] + Nicotinamide adenine dinucleotide phosphate + Thiocarboxy-[ThiS protein]  (cytosol)
   Genes: 760767.3.894_15.peg

2. thiazole phosphate synthesis (THZPSN)
   ATP + L-cysteine + 1-deoxy-D-xylulose 5-phosphate + L-tyrosine -> 4-Hydroxy-benzyl alcohol + 4-Methyl-5-(2-phosphoethyl)-thiazole + L-alanine + AMP + Carbon dioxide + Water + proton + Diphosphate  (cytosol)
   Genes: unknown genes and CN61_RS08940

3. thiamine-phosphate diphosphorylase (TMPPP), EC 2.5.1.3
   2-Methyl-4-amino-5-hydroxymethylpyrimidine diphosphate + 4-Methyl-5-(2-phosphoethyl)-thiazole + proton -> Diphosphate + Thiamin monophosphate  (cytosol)
   Genes: CN61_RS06975 or CN61_RS06940

4. Thiamine-phosphate diphosphorylase (TMPPP_1)
   2-Methyl-4-amino-5-hydroxymethylpyrimidine diphosphate + 4-Methyl-5-[2-(phosphonooxy)ethyl]-1,3-thiazole-2-carboxylate + 2 proton <-> Carbon dioxide + Diphosphate + Thiamin monophosphate  (cytosol)
   Genes: 760767.3.737_5.peg or 760767.3.745_5.peg

5. Thiamin Pyrophosphokinase (Ec 2.7.6.2) (TMDPK)
   ATP + Thiamin -> AMP + proton + Thiamine diphosphate  (cytosol)
   Genes: CN61_RS05600

6. thiaminase (TMN), EC 3.5.99.2
   Water + Thiamin -> 4-Amino-5-hydroxymethyl-2-methylpyrimidine + 4-Methyl-5-(2-hydroxyethyl)-thiazole + proton  (cytosol)
   Genes: CN61_RS06960

7. hydroxymethylpyrimidine kinase (ATP) (HMPK1), EC 2.7.1.49
   4-Amino-5-hydroxymethyl-2-methylpyrimidine + ATP -> 4-Amino-2-methyl-5-phosphomethylpyrimidine + ADP + proton  (cytosol)
   Genes: CN61_RS06980

8. phosphomethylpyrimidine kinase (PMPK), EC 2.7.4.7
   4-Amino-2-methyl-5-phosphomethylpyrimidine + ATP -> 2-Methyl-4-amino-5-hydroxymethylpyrimidine diphosphate + ADP  (cytosol)
   Genes: 760767.3.746_18.peg

9. hydroxyethylthiazole kinase (HETZK), EC 2.7.1.50
   4-Methyl-5-(2-hydroxyethyl)-thiazole + ATP -> 4-Methyl-5-(2-phosphoethyl)-thiazole + ADP + proton  (cytosol)
   Genes: CN61_RS06935 or CN61_RS06970